AGORA2 Mycobacterium abscessus 4S 0206: Beta-alanine metabolism
Organism: Mycobacterium abscessus 4S 0206
5 reactions and 12 genes.
Reactions are grouped by the subsystem they have in other AGORA2 strains.

1. Aminobutyraldehyde Dehydrogenase, EC 1.2.1.-, 1.2.1.19, 1.2.1.3
   4-Aminobutanal + H2O + NAD+ -> 4-Aminobutanoate + 2 H+ + NADH  (cytoplasm)
   Genes: HJ80_RS21890 or HJ80_RS20730 or HJ80_RS01640 or HJ80_RS02210 or HJ80_RS04010 or HJ80_RS10810 or HJ80_RS22435 or HJ80_RS10255 or HJ80_RS03510 or HJ80_RS22465

2. 4-Aminobutyraldehyde:nad[c]+ oxidoreductase, EC 1.2.1.3
   4-Aminobutanal + H2O + NADP+ <-> 4-Aminobutanoate + 2 H+ + NADPH  (cytoplasm)
   Genes: HJ80_RS21890 or HJ80_RS20730 or HJ80_RS01640 or HJ80_RS02210 or HJ80_RS10810 or HJ80_RS04010 or HJ80_RS22435 or HJ80_RS10255

3. Aspartate 1-Decarboxylase, EC 4.1.1.11, 4.1.1.15
   L-aspartate + H+ -> beta-alanine + CO2  (cytoplasm)
   Genes: 1001723.3.2056.peg

4. B-alanine-pyruvate aminotransferase, EC 2.6.1.18
   beta-alanine + Pyruvate <-> L-alanine + 3-oxopropanoate  (cytoplasm)
   Genes: HJ80_RS08205

5. Beta-Aminopropion Aldehyde:NAD+ Oxidoreductase
   beta-Aminopropion aldehyde + H2O + NAD+ -> beta-alanine + 2 H+ + NADH  (cytoplasm)
   Genes: HJ80_RS21890 or HJ80_RS20730 or HJ80_RS01640 or HJ80_RS02210 or HJ80_RS22435 or HJ80_RS04010 or HJ80_RS10810 or HJ80_RS10255